One subsystem of AGORA2 Bacillus cereus Rock3 29, a genome-scale metabolic model of Bacillus cereus Rock3 29, version 2.01: 9 reactions and 15 genes.

1. GTP:alpha-D-glucose-1-phosphate guanylyltransferase
   D-Glucose 1-phosphate + GTP + proton => GDP-glucose + Diphosphate  (cytosol)
   Genes: BCERE0020_RS27740

2. S-adenosyl-L-methionine:dTDP-3-amino-3,4,6-trideoxy-alpha-D-glucopyranose 3-N,N-dimethyltransferase
   2 S-Adenosyl-L-methionine + dTDP-3-amino-3,4,6-trideoxy-alpha-D-glucose <=> 2 S-Adenosyl-L-homocysteine + dTDP-alpha-D-desosamine + 2 proton  (cytosol)
   Genes: BCERE0020_RS05385 or WP_000428841.1

3. S-adenosyl-L-methionine:dTDP-4-oxo-2,6-dideoxy-L-mannose methyltransferase
   S-Adenosyl-L-methionine + dTDP-4-oxo-2,6-dideoxy-L-mannose <=> S-Adenosyl-L-homocysteine + dTDP-3-methyl-4-oxo-2,6-dideoxy-L-glucose + proton  (cytosol)
   Genes: BCERE0020_RS05385 or WP_000428841.1

4. CDP-3,6-dideoxy-D-glucose 2-epimerase
   CDP-3,6-dideoxy-D-glucose <=> CDP-3,6-dideoxy-D-mannose  (cytosol)
   Genes: WP_000140137.1 or BCERE0020_RS24210

5. ADP:glucose-1-phosphate adenylyltransferase
   ADP + D-Glucose 1-phosphate + proton <=> ADP alpha-D-glucoside(2-) + hydrogenphosphate  (cytosol)
   Genes: WP_000213327.1

6. Glucose-1-Phosphate Thymidylyltransferase, EC 2.7.7.24
   dTTP + D-Glucose 1-phosphate + proton => dTDP-glucose(2-) + Diphosphate  (cytosol)
   Genes: BCERE0020_RS05415

7. DTDPglucose 4, 6-Dehydratase, EC 4.2.1.46
   dTDP-glucose(2-) => dTDP-4-dehydro-6-deoxy-alpha-D-glucose(2-) + Water  (cytosol)
   Genes: BCERE0020_RS11955 or WP_001024155.1 or BCERE0020_RS05425 or WP_000689422.1 or BCERE0020_RS02290

8. UDP-4-amino-4-deoxy-L-arabinose--oxoglutarate aminotransferase
   L-glutamate + UDP-4-ketopentose <=> 2-Oxoglutarate + UDP-4-amino-4-deoxy-L-arabinose  (cytosol)
   Genes: WP_000251215.1

9. ATP:D-ribose-5-phosphate 1-phosphotransferase
   ATP + alpha-D-Ribose 5-phosphate <=> ADP + proton + D-Ribose 1,5-bisphosphate  (cytosol)
   Genes: WP_000280868.1 or BCERE0020_RS24885

Genes: BCERE0020_RS27740, BCERE0020_RS05385, WP_000428841.1, WP_000140137.1, BCERE0020_RS24210, WP_000213327.1, BCERE0020_RS05415, WP_000251215.1, WP_000280868.1, BCERE0020_RS24885, BCERE0020_RS11955, WP_001024155.1, BCERE0020_RS05425, WP_000689422.1, BCERE0020_RS02290

Subsystem: Nucleotide sugar metabolism